A KEGG organism pathway
Organism: Leptospira biflexa serovar Patoc Patoc 1 (Ames) (Prokaryotes > Bacteria > Spirochaetota > Leptospira)
Derived from the reference map by orthology, which does not show that the pathway is active here.

Reactions:
L-Alanine <=> D-Alanine (R00401, EC 5.1.1.1). Catalysed by alanine racemase: alr (LBF_4162).
D-Alanine => D-Alanyl-D-alanine. ATP + 2 D-Alanine <=> ADP + Orthophosphate + D-Alanyl-D-alanine (R01150, EC 6.3.2.4). Catalysed by D-alanine-D-alanine ligase: LBF_1743, ddlA (LBF_1808).
D-Glutamine => D-Glutamate. D-Glutamine + H2O <=> D-Glutamate + Ammonia (R01579, EC 3.5.1.2). Catalysed by phosphoribosylformylglycinamidine synthase subunit PurQ / glutaminase: LBF_1868.
D-Glutamate => UDP-N-acetylmuramoyl-L-alanyl-D-glutamate. ATP + UDP-N-acetylmuramoyl-L-alanine + D-Glutamate <=> ADP + Orthophosphate + UDP-N-acetylmuramoyl-L-alanyl-D-glutamate (R02783, EC 6.3.2.9). Catalysed by UDP-N-acetylmuramoylalanine--D-glutamate ligase: murD (LBF_1153).
L-Glutamate <=> D-Glutamate (R00260, EC 5.1.1.3). Catalysed by glutamate racemase: murI (LBF_0880).
LL-2,6-Diaminoheptanedioate <=> meso-2,6-Diaminoheptanedioate (R02735, EC 5.1.1.7). Catalysed by diaminopimelate epimerase: dapF (LBF_0565).
meso-2,6-Diaminoheptanedioate => L-Lysine. meso-2,6-Diaminoheptanedioate <=> L-Lysine + CO2 (R00451, EC 4.1.1.20). Catalysed by diaminopimelate decarboxylase: lysA (LBF_1380).

The pathway described above: D-Amino acid metabolism - Leptospira biflexa serovar Patoc Patoc 1 (Ames)
KEGG pathway lbf00470
Class: Metabolism > Metabolism of other amino acids
